One subsystem of Path2Models BMID000000141951, a genome-scale metabolic model of Lactobacillus plantarum (strain ATCC BAA-793 / NCIMB 8826 / WCFS1): 5 reactions and 4 genes.
The model assigns no subsystems; reactions are grouped by the KEGG pathway of their KEGG reaction, so a group may be only a fragment of its pathway. Arrows are two-way because the pipeline did not curate directions.

reaction | equation | compartment | EC | gene rule | PMID
4-aminobutanal:NAD+ 1-oxidoreductase | H2O + 4-ammoniobutanal + NAD(+) <=> 2 H(+) + NADH(2-) + 4-aminobutanoate | intracellular | 1.2.1.-, 1.2.1.19, 1.2.1.3 | lp_0047 | -
3-aminopropanal:NAD+ oxidoreductase | H2O + 3-ammoniopropanal + NAD(+) <=> 2 H(+) + NADH(2-) + beta-alanine zwitterion | intracellular | 1.2.1.-, 1.2.1.19, 1.2.1.3, 1.2.1.5, 1.2.1.8 | lp_0047 | -
beta-alanine:2-oxoglutarate aminotransferase | 3-oxopropanoate + L-glutamate <=> beta-alanine zwitterion + 2-oxoglutarate | intracellular | 2.6.1.19, 2.6.1.55 | lp_1721 | -
L-aspartate 1-carboxy-lyase (beta-alanine-forming) | H(+) + L-aspartate(1-) <=> CO(2) + beta-alanine zwitterion | intracellular | 4.1.1.11, 4.1.1.15 | lp_3420 or lp_0579 | -
L-Alanine:3-oxopropanoate aminotransferase | 3-oxopropanoate + L-alanine zwitterion <=> beta-alanine zwitterion + pyruvate | intracellular | 2.6.1.18 | lp_1721 | -

Genes: lp_0047, lp_1721, lp_3420, lp_0579

Subsystem: beta-Alanine metabolism